Beta-alanine metabolism in Stenotrophomonas maltophilia EPM1
Subsystem of AGORA2 Stenotrophomonas maltophilia EPM1, a genome-scale metabolic model of Stenotrophomonas maltophilia EPM1, version 2.01. It holds 11 reactions and 22 genes.

1. 2,2-iminodipropanoate:NAD+ oxidoreductase (L-alanine-forming)
   Alanopine + Water + Nicotinamide adenine dinucleotide <=> L-alanine + proton + Nicotinamide adenine dinucleotide - reduced + Pyruvate  (cytosol)
   Genes: metF

2. B-alanine-pyruvate aminotransferase, EC 2.6.1.18
   beta-alanine + Pyruvate <=> L-alanine + 3-oxopropanoate  (cytosol)
   Genes: EPM1_RS13755

3. N-(D-1-carboxyethyl)-beta-alanine:NAD+ oxidoreductase(beta-alanine-forming)
   beta-Alanopine + Water + Nicotinamide adenine dinucleotide <=> beta-alanine + proton + Nicotinamide adenine dinucleotide - reduced + Pyruvate  (cytosol)
   Genes: EPM1_RS17250

4. beta-Alanyl-N(pai)-methyl-L-histidine hydrolase
   Anserine + Water <=> 3-Methylhistidine + beta-alanine  (cytosol)
   Genes: WP_005410895.1

5. N-Acetyl-beta-alanine amidohydrolase
   Water + N-Acetyl-beta-alanine <=> Acetate + beta-alanine  (cytosol)
   Genes: EPM1_RS03195 or WP_005414488.1 or WP_005414784.1 or EPM1_RS01265

6. 3-Hydroxyisobutyryl-Coenzyme A Hydrolase, EC 3.1.2.4
   3-hydroxypropanoyl-CoA(4-) + Water => 3-hydroxypropionate + Coenzyme A + proton  (cytosol)
   Genes: EPM1_RS19335 or WP_005411947.1

7. Aminobutyraldehyde Dehydrogenase, EC 1.2.1.-, 1.2.1.19, 1.2.1.3
   4-Aminobutanal + Water + Nicotinamide adenine dinucleotide => 4-Aminobutanoate + 2 proton + Nicotinamide adenine dinucleotide - reduced  (cytosol)
   Genes: (WP_005412784.1 or WP_032966794.1 or EPM1_RS09770 or EPM1_RS00485 or WP_005414914.1) or (K7574_RS14520 or EPM1_RS05915)

8. 4-Aminobutyraldehyde:nad[c]+ oxidoreductase, EC 1.2.1.3
   4-Aminobutanal + Water + Nicotinamide adenine dinucleotide phosphate <=> 4-Aminobutanoate + 2 proton + Nicotinamide adenine dinucleotide phosphate - reduced  (cytosol)
   Genes: WP_005414914.1 or EPM1_RS00485 or EPM1_RS09770 or WP_032966794.1 or WP_005412784.1

9. Aspartate 1-Decarboxylase, EC 4.1.1.11, 4.1.1.15
   L-aspartate + proton => beta-alanine + Carbon dioxide  (cytosol)
   Genes: (EPM1_RS12550 or panD) or WP_005414729.1

10. beta-Alanyl-CoA cmmonia-lyase
   beta-Alanyl-CoA <=> proton + Ammonium + acryloyl-CoA(4-)  (cytosol)
   Genes: WP_005414004.1 or EPM1_RS06550

11. Beta-Aminopropion Aldehyde:NAD+ Oxidoreductase
   beta-Aminopropion aldehyde + Water + Nicotinamide adenine dinucleotide => beta-alanine + 2 proton + Nicotinamide adenine dinucleotide - reduced  (cytosol)
   Genes: EPM1_RS09770 or WP_032966794.1 or WP_005412784.1 or EPM1_RS00485 or WP_005414914.1

Genes: metF, EPM1_RS19335, WP_005411947.1, WP_005412784.1, WP_032966794.1, EPM1_RS09770, EPM1_RS00485, WP_005414914.1, K7574_RS14520, EPM1_RS05915, EPM1_RS13755, EPM1_RS12550, panD, WP_005414729.1, WP_005414004.1, EPM1_RS06550, WP_005410895.1, EPM1_RS17250, EPM1_RS03195, WP_005414488.1, WP_005414784.1, EPM1_RS01265